# Cardiolipin Biosynthesis CL(22:5(4Z,7Z,10Z,13Z,16Z)/20:3(11Z,14Z,17Z)/16:1(9Z)/22:5(4Z,7Z,10Z,13Z,16Z)) (SMP0334436)

Organism: Mus musculus
Category: Metabolite Pathway / Metabolic

## Description
Cardiolipin (CL) is an important component of the inner mitochondrial membrane where it constitutes about 20% of the total lipid composition. It is essential for the optimal function of numerous enzymes that are involved in mitochondrial energy metabolism (Wikipedia). Cardiolipin biosynthesis occurs mainly in the mitochondria, but there also exists an alternative synthesis route for CDP-diacylglycerol that takes place in the endoplasmic reticulum. This second route may supplement this pathway. All membrane-localized enzymes are coloured dark green in the image. First, dihydroxyacetone phosphate (or glycerone phosphate) from glycolysis is used by the cytosolic enzyme glycerol-3-phosphate dehydrogenase [NAD(+)] to synthesize sn-glycerol 3-phosphate. Second, the mitochondrial outer membrane enzyme glycerol-3-phosphate acyltransferase esterifies an acyl-group to the sn-1 position of sn-glycerol 3-phosphate to form 1-acyl-sn-glycerol 3-phosphate (lysophosphatidic acid or LPA). Third, the enzyme 1-acyl-sn-glycerol-3-phosphate acyltransferase converts LPA into phosphatidic acid (PA or 1,2-diacyl-sn-glycerol 3-phosphate) by esterifying an acyl-group to the sn-2 position of the glycerol backbone. PA is then transferred to the inner mitochondrial membrane to continue cardiolipin synthesis. Fourth, magnesium-dependent phosphatidate cytidylyltransferase catalyzes the conversion of PA into CDP-diacylglycerol. Fifth, CDP-diacylglycerol--glycerol-3-phosphate 3-phosphatidyltransferase synthesizes phosphatidylglycerophosphate (PGP). Sixth, phosphatidylglycerophosphatase and protein-tyrosine phosphatase dephosphorylates PGP to form phosphatidylglycerol (PG). Last, cardiolipin synthase catalyzes the synthesis of cardiolipin by transferring a phosphatidyl group from a second CDP-diacylglycerol to PG. It requires a divalent metal cation cofactor.

## References
PMID 3027100, PMID 3755721, PMID 3015943, PMID 1721057, PMID 16682971, PMID 16141072